Pathway: Biosynthesis of secondary metabolites - Stappia indica (part 1 of 3)
KEGG pathway siw01110
Organism: Stappia indica (Prokaryotes > Bacteria > Alphaproteobacteria > Stappia)
Derived from the reference map by orthology, which does not show that the pathway is active here.
Class: Pathway map

Valine/isoleucine biosynthesis, pyruvate => valine / 2-oxobutanoate => isoleucine (module M00019, complete in this genome)
(1) Pyruvate <=> (S)-2-Acetolactate. (S)-2-Acetolactate + CO2 <=> 2 Pyruvate (R00226, EC 2.2.1.6). Catalysed by acetolactate synthase I/II/III large subunit: GH266_04030, GH266_06525, GH266_12665, GH266_16515, GH266_17835; acetolactate synthase I/III small subunit: ilvN (GH266_06520).
(2) (S)-2-Acetolactate <=> 3-Hydroxy-3-methyl-2-oxobutanoic acid (R05071, EC 1.1.1.86). Catalysed by ketol-acid reductoisomerase: ilvC (GH266_06435).
(3) 3-Hydroxy-3-methyl-2-oxobutanoic acid <=> (R)-2,3-Dihydroxy-3-methylbutanoate. (R)-2,3-Dihydroxy-3-methylbutanoate + NADP+ <=> 3-Hydroxy-3-methyl-2-oxobutanoic acid + NADPH + H+ (R04440, EC 1.1.1.86). Catalysed by ketol-acid reductoisomerase: ilvC.
  Alternative to steps 2-3: (S)-2-Acetolactate => (R)-2,3-Dihydroxy-3-methylbutanoate. (R)-2,3-Dihydroxy-3-methylbutanoate + NADP+ <=> (S)-2-Acetolactate + NADPH + H+ (R04439, EC 1.1.1.86). Catalysed by ketol-acid reductoisomerase: ilvC.
(4) (R)-2,3-Dihydroxy-3-methylbutanoate <=> 3-Methyl-2-oxobutanoic acid. (R)-2,3-Dihydroxy-3-methylbutanoate <=> 3-Methyl-2-oxobutanoic acid + H2O (R04441, EC 4.2.1.9). Catalysed by dihydroxy-acid dehydratase: ilvD (GH266_21545), ilvD (GH266_22975).
(5) 3-Methyl-2-oxobutanoic acid <=> L-Valine. L-Valine + 2-Oxoglutarate <=> 3-Methyl-2-oxobutanoic acid + L-Glutamate (R01214, EC 2.6.1.42). Catalysed by branched-chain amino acid aminotransferase: GH266_07460, GH266_21010.
(6) New starting compound: 2-Oxobutanoate <=> (S)-2-Aceto-2-hydroxybutanoate. Pyruvate + 2-Oxobutanoate <=> (S)-2-Aceto-2-hydroxybutanoate + CO2 (R08648, EC 2.2.1.6). Catalysed by acetolactate synthase I/II/III large subunit: GH266_04030, GH266_06525, GH266_12665, GH266_16515, GH266_17835; acetolactate synthase I/III small subunit: ilvN.
(7) (S)-2-Aceto-2-hydroxybutanoate <=> (R)-3-Hydroxy-3-methyl-2-oxopentanoate (R05069, EC 1.1.1.86). Catalysed by ketol-acid reductoisomerase: ilvC.
(8) (R)-3-Hydroxy-3-methyl-2-oxopentanoate <=> (R)-2,3-Dihydroxy-3-methylpentanoate. (R)-2,3-Dihydroxy-3-methylpentanoate + NADP+ <=> (R)-3-Hydroxy-3-methyl-2-oxopentanoate + NADPH + H+ (R05068, EC 1.1.1.86). Catalysed by ketol-acid reductoisomerase: ilvC.
(9) (R)-2,3-Dihydroxy-3-methylpentanoate <=> (S)-3-Methyl-2-oxopentanoic acid. (R)-2,3-Dihydroxy-3-methylpentanoate <=> (S)-3-Methyl-2-oxopentanoic acid + H2O (R05070, EC 4.2.1.9). Catalysed by dihydroxy-acid dehydratase: ilvD.
(10) (S)-3-Methyl-2-oxopentanoic acid <=> L-Isoleucine. L-Isoleucine + 2-Oxoglutarate <=> (S)-3-Methyl-2-oxopentanoic acid + L-Glutamate (R02199, EC 2.6.1.42). Catalysed by branched-chain amino acid aminotransferase: GH266_07460, GH266_21010.

Histidine biosynthesis, PRPP => histidine (module M00026, complete in this genome)
(1) 5-Phospho-alpha-D-ribose 1-diphosphate <=> 1-(5-Phospho-D-ribosyl)-ATP. 1-(5-Phospho-D-ribosyl)-ATP + Diphosphate <=> ATP + 5-Phospho-alpha-D-ribose 1-diphosphate (R01071, EC 2.4.2.17). Catalysed by ATP phosphoribosyltransferase: GH266_18090; ATP phosphoribosyltransferase regulatory subunit: GH266_18085.
(2) 1-(5-Phospho-D-ribosyl)-ATP <=> Phosphoribosyl-AMP. 1-(5-Phospho-D-ribosyl)-ATP + H2O <=> Phosphoribosyl-AMP + Diphosphate (R04035, EC 3.6.1.31). Catalysed by phosphoribosyl-ATP pyrophosphohydrolase: GH266_13655.
(3) Phosphoribosyl-AMP <=> 5-(5-Phospho-D-ribosylaminoformimino)-1-(5-phosphoribosyl)-imidazole-4-carboxamide. Phosphoribosyl-AMP + H2O <=> 5-(5-Phospho-D-ribosylaminoformimino)-1-(5-phosphoribosyl)-imidazole-4-carboxamide (R04037, EC 3.5.4.19). Catalysed by phosphoribosyl-AMP cyclohydrolase: hisI (GH266_05305).
(4) 5-(5-Phospho-D-ribosylaminoformimino)-1-(5-phosphoribosyl)-imidazole-4-carboxamide <=> N-(5'-Phospho-D-1'-ribulosylformimino)-5-amino-1-(5''-phospho-D-ribosyl)-4-imidazolecarboxamide (R04640, EC 5.3.1.16). Catalysed by phosphoribosylformimino-5-aminoimidazole carboxamide ribotide isomerase: hisA (GH266_13665).
(5) N-(5'-Phospho-D-1'-ribulosylformimino)-5-amino-1-(5''-phospho-D-ribosyl)-4-imidazolecarboxamide <=> D-erythro-1-(Imidazol-4-yl)glycerol 3-phosphate. N-(5'-Phospho-D-1'-ribulosylformimino)-5-amino-1-(5''-phospho-D-ribosyl)-4-imidazolecarboxamide + L-Glutamine <=> D-erythro-1-(Imidazol-4-yl)glycerol 3-phosphate + 1-(5'-Phosphoribosyl)-5-amino-4-imidazolecarboxamide + L-Glutamate (R04558, EC 4.3.2.10). Catalysed by imidazole glycerol-phosphate synthase subunit HisF: hisF (GH266_13660); imidazole glycerol-phosphate synthase subunit HisH: hisH (GH266_13670).
(6) D-erythro-1-(Imidazol-4-yl)glycerol 3-phosphate <=> 3-(Imidazol-4-yl)-2-oxopropyl phosphate. D-erythro-1-(Imidazol-4-yl)glycerol 3-phosphate <=> 3-(Imidazol-4-yl)-2-oxopropyl phosphate + H2O (R03457, EC 4.2.1.19). Catalysed by imidazoleglycerol-phosphate dehydratase: hisB (GH266_13680).
(7) 3-(Imidazol-4-yl)-2-oxopropyl phosphate <=> L-Histidinol phosphate. L-Histidinol phosphate + 2-Oxoglutarate <=> 3-(Imidazol-4-yl)-2-oxopropyl phosphate + L-Glutamate (R03243, EC 2.6.1.9). Catalysed by histidinol-phosphate aminotransferase: GH266_11990.
(8) L-Histidinol phosphate <=> L-Histidinol. L-Histidinol phosphate + H2O <=> L-Histidinol + Orthophosphate (R03013, EC 3.1.3.15). Catalysed by histidinol-phosphatase: hisN (GH266_10405).
(9) L-Histidinol <=> L-Histidinal. L-Histidinol + NAD+ <=> L-Histidinal + NADH + H+ (R03012, EC 1.1.1.23). Catalysed by histidinol dehydrogenase: hisD (GH266_19990).
(10) L-Histidinal <=> L-Histidine. L-Histidinal + H2O + NAD+ <=> L-Histidine + NADH + H+ (R01163, EC 1.1.1.23). Catalysed by histidinol dehydrogenase: hisD.

Shikimate pathway, phosphoenolpyruvate + erythrose-4P => chorismate (module M00022, complete in this genome)
(1) Phosphoenolpyruvate + D-Erythrose 4-phosphate <=> 2-Dehydro-3-deoxy-D-arabino-heptonate 7-phosphate. Phosphoenolpyruvate + D-Erythrose 4-phosphate + H2O <=> 2-Dehydro-3-deoxy-D-arabino-heptonate 7-phosphate + Orthophosphate (R01826, EC 2.5.1.54). Catalysed by 3-deoxy-7-phosphoheptulonate synthase: GH266_02515.
(2) 2-Dehydro-3-deoxy-D-arabino-heptonate 7-phosphate <=> 3-Dehydroquinate. 2-Dehydro-3-deoxy-D-arabino-heptonate 7-phosphate <=> 3-Dehydroquinate + Orthophosphate (R03083, EC 4.2.3.4). Catalysed by 3-dehydroquinate synthase: GH266_13045.
(3) 3-Dehydroquinate <=> 3-Dehydroshikimate. 3-Dehydroquinate <=> 3-Dehydroshikimate + H2O (R03084, EC 4.2.1.10). Catalysed by 3-dehydroquinate dehydratase II: aroQ (GH266_03140), GH266_20460.
(4) 3-Dehydroshikimate <=> Shikimate. Shikimate + NADP+ <=> 3-Dehydroshikimate + NADPH + H+ (R02413, EC 1.1.1.25). Catalysed by shikimate dehydrogenase: GH266_13260.
(5) Shikimate <=> Shikimate 3-phosphate. ATP + Shikimate <=> ADP + Shikimate 3-phosphate (R02412, EC 2.7.1.71). Catalysed by shikimate kinase: GH266_13040.
(6) Shikimate 3-phosphate <=> 5-O-(1-Carboxyvinyl)-3-phosphoshikimate. Phosphoenolpyruvate + Shikimate 3-phosphate <=> Orthophosphate + 5-O-(1-Carboxyvinyl)-3-phosphoshikimate (R03460, EC 2.5.1.19). Catalysed by 3-phosphoshikimate 1-carboxyvinyltransferase: aroA (GH266_15770).
(7) 5-O-(1-Carboxyvinyl)-3-phosphoshikimate <=> Chorismate. 5-O-(1-Carboxyvinyl)-3-phosphoshikimate <=> Chorismate + Orthophosphate (R01714, EC 4.2.3.5). Catalysed by chorismate synthase: aroC (GH266_18765).

Tryptophan biosynthesis, chorismate => tryptophan (module M00023, complete in this genome)
(1) Chorismate <=> Anthranilate. Chorismate + Ammonia <=> Anthranilate + Pyruvate + H2O (R00985, EC 4.1.3.27). Catalysed by anthranilate synthase: GH266_21650. Alternatively: Chorismate + L-Glutamine <=> Anthranilate + Pyruvate + L-Glutamate (R00986, EC 4.1.3.27). Catalysed by anthranilate synthase: GH266_21650.
(2) Anthranilate <=> N-(5-Phospho-D-ribosyl)anthranilate. N-(5-Phospho-D-ribosyl)anthranilate + Diphosphate <=> Anthranilate + 5-Phospho-alpha-D-ribose 1-diphosphate (R01073, EC 2.4.2.18). Catalysed by anthranilate phosphoribosyltransferase: trpD (GH266_01675).
(3) N-(5-Phospho-D-ribosyl)anthranilate <=> 1-(2-Carboxyphenylamino)-1-deoxy-D-ribulose 5-phosphate (R03509, EC 5.3.1.24). Catalysed by phosphoribosylanthranilate isomerase: GH266_13335.
(4) 1-(2-Carboxyphenylamino)-1-deoxy-D-ribulose 5-phosphate <=> Indoleglycerol phosphate. 1-(2-Carboxyphenylamino)-1-deoxy-D-ribulose 5-phosphate <=> Indoleglycerol phosphate + CO2 + H2O (R03508, EC 4.1.1.48). Catalysed by indole-3-glycerol phosphate synthase: trpC (GH266_01680).
(5) Indoleglycerol phosphate <=> L-Tryptophan. L-Serine + Indoleglycerol phosphate <=> L-Tryptophan + D-Glyceraldehyde 3-phosphate + H2O (R02722, EC 4.2.1.20). Catalysed by tryptophan synthase alpha chain: GH266_13635; tryptophan synthase beta chain: trpB (GH266_13340).

Threonine biosynthesis, aspartate => homoserine => threonine (module M00018, complete in this genome)
(1) L-Aspartate <=> 4-Phospho-L-aspartate. ATP + L-Aspartate <=> ADP + 4-Phospho-L-aspartate (R00480, EC 2.7.2.4). Catalysed by aspartate kinase: GH266_10950.
(2) 4-Phospho-L-aspartate <=> L-Aspartate 4-semialdehyde. L-Aspartate 4-semialdehyde + Orthophosphate + NADP+ <=> 4-Phospho-L-aspartate + NADPH + H+ (R02291, EC 1.2.1.11). Catalysed by aspartate-semialdehyde dehydrogenase: GH266_13080.
(3) L-Aspartate 4-semialdehyde <=> L-Homoserine. L-Homoserine + NAD+ <=> L-Aspartate 4-semialdehyde + NADH + H+ (R01773, EC 1.1.1.3). Catalysed by homoserine dehydrogenase: GH266_00715. Alternatively: L-Homoserine + NADP+ <=> L-Aspartate 4-semialdehyde + NADPH + H+ (R01775, EC 1.1.1.3). Catalysed by homoserine dehydrogenase: GH266_00715.
(4) L-Homoserine <=> O-Phospho-L-homoserine. ATP + L-Homoserine <=> ADP + O-Phospho-L-homoserine (R01771, EC 2.7.1.39). Catalysed by homoserine kinase type II: thrB (GH266_18410).
(5) O-Phospho-L-homoserine <=> L-Threonine. O-Phospho-L-homoserine + H2O <=> L-Threonine + Orthophosphate (R01466, EC 4.2.3.1). Catalysed by threonine synthase: GH266_18385.

Leucine biosynthesis, 2-oxoisovalerate => 2-oxoisocaproate (module M00432, complete in this genome)
(1) 3-Methyl-2-oxobutanoic acid + Acetyl-CoA <=> alpha-Isopropylmalate. alpha-Isopropylmalate + CoA <=> Acetyl-CoA + 3-Methyl-2-oxobutanoic acid + H2O (R01213, EC 2.3.3.13). Catalysed by 2-isopropylmalate synthase: GH266_02435, GH266_06515.
(2) alpha-Isopropylmalate <=> (2R,3S)-3-Isopropylmalate. alpha-Isopropylmalate <=> 2-Isopropylmaleate + H2O (R03968, EC 4.2.1.33). Catalysed by 3-isopropylmalate/(R)-2-methylmalate dehydratase large subunit: GH266_04465, leuC (GH266_12060); 3-isopropylmalate/(R)-2-methylmalate dehydratase small subunit: GH266_04470, leuD (GH266_11935). Then: (2R,3S)-3-Isopropylmalate <=> 2-Isopropylmaleate + H2O (R04001, EC 4.2.1.33). Catalysed by 3-isopropylmalate/(R)-2-methylmalate dehydratase large subunit: GH266_04465, leuC; 3-isopropylmalate/(R)-2-methylmalate dehydratase small subunit: GH266_04470, leuD.
(3) (2R,3S)-3-Isopropylmalate => 4-Methyl-2-oxopentanoate. (2R,3S)-3-Isopropylmalate + NAD+ <=> (2S)-2-Isopropyl-3-oxosuccinate + NADH + H+ (R04426, EC 1.1.1.85). Catalysed by 3-isopropylmalate dehydrogenase: leuB (GH266_12160). Then: 4-Methyl-2-oxopentanoate + CO2 <=> (2S)-2-Isopropyl-3-oxosuccinate (R01652). Non-enzymatic.

Cysteine biosynthesis, serine => cysteine (module M00021, complete in this genome)
(1) L-Serine <=> O-Acetyl-L-serine. L-Serine + Acetyl-CoA <=> O-Acetyl-L-serine + CoA (R00586, EC 2.3.1.30). Catalysed by serine O-acetyltransferase: cysE (GH266_05365).
(2) O-Acetyl-L-serine + Hydrogen sulfide <=> L-Cysteine. O-Acetyl-L-serine + Hydrogen sulfide <=> L-Cysteine + Acetate (R00897, EC 2.5.1.47). Catalysed by cysteine synthase: cysK (GH266_13895), GH266_22035.

Heme biosynthesis, plants and bacteria, glutamate => heme (module M00121, partly present)
(1) L-Glutamate <=> L-Glutamyl-tRNA(Glu). tRNA(Glu) + L-Glutamate + ATP <=> L-Glutamyl-tRNA(Glu) + Diphosphate + AMP (R05578, EC 6.1.1.17). Catalysed by glutamyl-tRNA synthetase: GH266_01705, GH266_02490.
(2) L-Glutamyl-tRNA(Glu) <=> (S)-4-Amino-5-oxopentanoate. Reaction R04109. No gene is listed for this step.
(3) (S)-4-Amino-5-oxopentanoate <=> 5-Aminolevulinate. 5-Aminolevulinate <=> (S)-4-Amino-5-oxopentanoate (R02272, EC 5.4.3.8). Catalysed by glutamate-1-semialdehyde 2,1-aminomutase: GH266_01115.
(4) 5-Aminolevulinate <=> Porphobilinogen. 2 5-Aminolevulinate <=> Porphobilinogen + 2 H2O (R00036, EC 4.2.1.24). Catalysed by porphobilinogen synthase: hemB (GH266_00445).
(5) Porphobilinogen <=> Hydroxymethylbilane. 4 Porphobilinogen + H2O <=> Hydroxymethylbilane + 4 Ammonia (R00084, EC 2.5.1.61). Catalysed by hydroxymethylbilane synthase: hemC (GH266_12110).
(6) Hydroxymethylbilane <=> Uroporphyrinogen III. Hydroxymethylbilane <=> Uroporphyrinogen III + H2O (R03165, EC 4.2.1.75). Catalysed by uroporphyrinogen-III synthase: GH266_12105.
(7) Uroporphyrinogen III <=> Coproporphyrinogen III. Uroporphyrinogen III <=> Coproporphyrinogen III + 4 CO2 (R03197, EC 4.1.1.37). Catalysed by uroporphyrinogen decarboxylase: GH266_13245.
(8) Coproporphyrinogen III <=> Protoporphyrinogen IX. Coproporphyrinogen III + Oxygen <=> Protoporphyrinogen IX + 2 CO2 + 2 H2O (R03220, EC 1.3.3.3). Catalysed by coproporphyrinogen III oxidase: hemF (GH266_07650). Alternatively: Coproporphyrinogen III + 2 S-Adenosyl-L-methionine <=> Protoporphyrinogen IX + 2 CO2 + 2 L-Methionine + 2 5'-Deoxyadenosine (R06895, EC 1.3.98.3). Catalysed by oxygen-independent coproporphyrinogen III oxidase: hemN (GH266_19400).
(9) Protoporphyrinogen IX => Protoporphyrin. Protoporphyrinogen IX + 3 Quinone <=> Protoporphyrin + 3 Hydroquinone (R09489, EC 1.3.5.3). Catalysed by menaquinone-dependent protoporphyrinogen oxidase: GH266_18550. Alternatively: Protoporphyrinogen IX + 3 Acceptor <=> Protoporphyrin + 3 Reduced acceptor (R12605, EC 1.3.99.-). Catalysed by protoporphyrinogen IX oxidase: GH266_08920, hemJ (GH266_13240).
(10) Protoporphyrin <=> Heme. Protoporphyrin + Fe2+ <=> Heme + 2 H+ (R00310, EC 4.98.1.1). Catalysed by protoporphyrin/coproporphyrin ferrochelatase: GH266_10500.

Riboflavin biosynthesis, plants and bacteria, GTP => riboflavin/FMN/FAD (module M00125, partly present)
(1) GTP <=> 2,5-Diamino-6-(5-phospho-D-ribosylamino)pyrimidin-4(3H)-one. GTP + 4 H2O <=> Formate + 2,5-Diamino-6-(5-phospho-D-ribosylamino)pyrimidin-4(3H)-one + 2 Orthophosphate (R00425, EC 3.5.4.25). Catalysed by 3,4-dihydroxy 2-butanone 4-phosphate synthase / GTP cyclohydrolase II: ribB (GH266_18770).
(2) 2,5-Diamino-6-(5-phospho-D-ribosylamino)pyrimidin-4(3H)-one <=> 5-Amino-6-(5'-phosphoribosylamino)uracil. 2,5-Diamino-6-(5-phospho-D-ribosylamino)pyrimidin-4(3H)-one + H2O <=> 5-Amino-6-(5'-phosphoribosylamino)uracil + Ammonia (R03459, EC 3.5.4.26). Catalysed by diaminohydroxyphosphoribosylaminopyrimidine deaminase / 5-amino-6-(5-phosphoribosylamino)uracil reductase: ribD (GH266_00495).
(3) 5-Amino-6-(5'-phosphoribosylamino)uracil <=> 5-Amino-6-(5'-phospho-D-ribitylamino)uracil. 5-Amino-6-(5'-phospho-D-ribitylamino)uracil + NADP+ <=> 5-Amino-6-(5'-phosphoribosylamino)uracil + NADPH + H+ (R03458, EC 1.1.1.193). Catalysed by diaminohydroxyphosphoribosylaminopyrimidine deaminase / 5-amino-6-(5-phosphoribosylamino)uracil reductase: ribD.
(4) 5-Amino-6-(5'-phospho-D-ribitylamino)uracil <=> 5-Amino-6-(1-D-ribitylamino)uracil. Reaction R07280. No gene is listed for this step.
(5) New starting compound: D-Ribulose 5-phosphate <=> L-3,4-Dihydroxybutan-2-one 4-phosphate. D-Ribulose 5-phosphate <=> L-3,4-Dihydroxybutan-2-one 4-phosphate + Formate (R07281, EC 4.1.99.12). Catalysed by 3,4-dihydroxy 2-butanone 4-phosphate synthase / GTP cyclohydrolase II: ribB.
(6) 5-Amino-6-(1-D-ribitylamino)uracil + L-3,4-Dihydroxybutan-2-one 4-phosphate <=> 6,7-Dimethyl-8-(D-ribityl)lumazine. 5-Amino-6-(1-D-ribitylamino)uracil + L-3,4-Dihydroxybutan-2-one 4-phosphate <=> 6,7-Dimethyl-8-(D-ribityl)lumazine + 2 H2O + Orthophosphate (R04457, EC 2.5.1.78). Catalysed by 6,7-dimethyl-8-ribityllumazine synthase: GH266_00505.
(7) 6,7-Dimethyl-8-(D-ribityl)lumazine <=> Riboflavin. 2 6,7-Dimethyl-8-(D-ribityl)lumazine <=> Riboflavin + 5-Amino-6-(1-D-ribitylamino)uracil (R00066, EC 2.5.1.9). Catalysed by riboflavin synthase: GH266_00500.
(8) Riboflavin <=> FMN. ATP + Riboflavin <=> ADP + FMN (R00549, EC 2.7.1.26). Catalysed by riboflavin kinase / FMN adenylyltransferase: GH266_18175.
(9) FMN <=> FAD. ATP + FMN <=> Diphosphate + FAD (R00161, EC 2.7.7.2). Catalysed by riboflavin kinase / FMN adenylyltransferase: GH266_18175.

C5 isoprenoid biosynthesis, non-mevalonate pathway (module M00096, partly present)
(1) D-Glyceraldehyde 3-phosphate + Pyruvate <=> 1-Deoxy-D-xylulose 5-phosphate. Pyruvate + D-Glyceraldehyde 3-phosphate <=> 1-Deoxy-D-xylulose 5-phosphate + CO2 (R05636, EC 2.2.1.7). Catalysed by 1-deoxy-D-xylulose-5-phosphate synthase: GH266_18775.
(2) 1-Deoxy-D-xylulose 5-phosphate <=> 2-C-Methyl-D-erythritol 4-phosphate. 2-C-Methyl-D-erythritol 4-phosphate + NADP+ <=> 1-Deoxy-D-xylulose 5-phosphate + NADPH + H+ (R05688, EC 1.1.1.267). Catalysed by 1-deoxy-D-xylulose-5-phosphate reductoisomerase: GH266_01750.
(3) 2-C-Methyl-D-erythritol 4-phosphate <=> 4-(Cytidine 5'-diphospho)-2-C-methyl-D-erythritol. 2-C-Methyl-D-erythritol 4-phosphate + CTP <=> 4-(Cytidine 5'-diphospho)-2-C-methyl-D-erythritol + Diphosphate (R05633, EC 2.7.7.60). Catalysed by 2-C-methyl-D-erythritol 4-phosphate cytidylyltransferase / 2-C-methyl-D-erythritol 2,4-cyclodiphosphate synthase: GH266_01440.
(4) 4-(Cytidine 5'-diphospho)-2-C-methyl-D-erythritol <=> 2-Phospho-4-(cytidine 5'-diphospho)-2-C-methyl-D-erythritol. 4-(Cytidine 5'-diphospho)-2-C-methyl-D-erythritol + ATP <=> 2-Phospho-4-(cytidine 5'-diphospho)-2-C-methyl-D-erythritol + ADP (R05634, EC 2.7.1.148). Catalysed by 4-diphosphocytidyl-2-C-methyl-D-erythritol kinase: GH266_05490.
(5) 2-Phospho-4-(cytidine 5'-diphospho)-2-C-methyl-D-erythritol <=> 2-C-Methyl-D-erythritol 2,4-cyclodiphosphate. 2-Phospho-4-(cytidine 5'-diphospho)-2-C-methyl-D-erythritol <=> 2-C-Methyl-D-erythritol 2,4-cyclodiphosphate + CMP (R05637, EC 4.6.1.12). Catalysed by 2-C-methyl-D-erythritol 4-phosphate cytidylyltransferase / 2-C-methyl-D-erythritol 2,4-cyclodiphosphate synthase: GH266_01440.
(6) 2-C-Methyl-D-erythritol 2,4-cyclodiphosphate <=> 1-Hydroxy-2-methyl-2-butenyl 4-diphosphate. 2-C-Methyl-D-erythritol 2,4-cyclodiphosphate + 2 Reduced ferredoxin <=> 1-Hydroxy-2-methyl-2-butenyl 4-diphosphate + H2O + 2 Oxidized ferredoxin (R08689, EC 1.17.7.1). Catalysed by (E)-4-hydroxy-3-methylbut-2-enyl-diphosphate synthase: ispG (GH266_11420). Alternatively: 1-Hydroxy-2-methyl-2-butenyl 4-diphosphate + H2O + Oxidized flavodoxin <=> 2-C-Methyl-D-erythritol 2,4-cyclodiphosphate + Reduced flavodoxin (R10859, EC 1.17.7.3). Catalysed by (E)-4-hydroxy-3-methylbut-2-enyl-diphosphate synthase: ispG.
(7) 1-Hydroxy-2-methyl-2-butenyl 4-diphosphate <=> Isopentenyl diphosphate. 1-Hydroxy-2-methyl-2-butenyl 4-diphosphate + 2 Reduced ferredoxin + 2 H+ <=> Isopentenyl diphosphate + 2 Oxidized ferredoxin + H2O (R05884, EC 1.17.7.4). Catalysed by 4-hydroxy-3-methylbut-2-en-1-yl diphosphate reductase: ispH (GH266_18415).
(8) Isopentenyl diphosphate <=> Dimethylallyl diphosphate. Reaction R01123. No gene is listed for this step.

Lysine biosynthesis, DAP aminotransferase pathway, aspartate => lysine (module M00527, partly present)
(1) L-Aspartate <=> 4-Phospho-L-aspartate. Reaction R00480 (GH266_10950), as in step 1 of module M00018.
(2) 4-Phospho-L-aspartate <=> L-Aspartate 4-semialdehyde. Reaction R02291 (GH266_13080), as in step 2 of module M00018.
(3) L-Aspartate 4-semialdehyde <=> (2S,4S)-4-Hydroxy-2,3,4,5-tetrahydrodipicolinate. L-Aspartate 4-semialdehyde + Pyruvate <=> (2S,4S)-4-Hydroxy-2,3,4,5-tetrahydrodipicolinate + H2O (R10147, EC 4.3.3.7). Catalysed by 4-hydroxy-tetrahydrodipicolinate synthase: GH266_00335, GH266_03935, GH266_04295, GH266_08195.
(4) (2S,4S)-4-Hydroxy-2,3,4,5-tetrahydrodipicolinate <=> 2,3,4,5-Tetrahydrodipicolinate. 2,3,4,5-Tetrahydrodipicolinate + NAD+ + H2O <=> (2S,4S)-4-Hydroxy-2,3,4,5-tetrahydrodipicolinate + NADH + H+ (R04198, EC 1.17.1.8). Catalysed by 4-hydroxy-tetrahydrodipicolinate reductase: GH266_15270. Alternatively: 2,3,4,5-Tetrahydrodipicolinate + NADP+ + H2O <=> (2S,4S)-4-Hydroxy-2,3,4,5-tetrahydrodipicolinate + NADPH + H+ (R04199, EC 1.17.1.8). Catalysed by 4-hydroxy-tetrahydrodipicolinate reductase: GH266_15270.
(5) 2,3,4,5-Tetrahydrodipicolinate <=> LL-2,6-Diaminoheptanedioate. Reaction R07613. No gene is listed for this step.
(6) LL-2,6-Diaminoheptanedioate <=> meso-2,6-Diaminoheptanedioate (R02735, EC 5.1.1.7). Catalysed by diaminopimelate epimerase: GH266_11900.
(7) meso-2,6-Diaminoheptanedioate <=> L-Lysine. meso-2,6-Diaminoheptanedioate <=> L-Lysine + CO2 (R00451, EC 4.1.1.20). Catalysed by diaminopimelate decarboxylase: lysA (GH266_11720).

Ubiquinone biosynthesis, prokaryotes, chorismate (+ polyprenyl-PP) => ubiquinol (module M00117, partly present)
(1) Chorismate <=> 4-Hydroxybenzoate. Reaction R01302. No gene is listed for this step.
(2) 4-Hydroxybenzoate + all-trans-Polyprenyl diphosphate <=> 4-Hydroxy-3-polyprenylbenzoate. all-trans-Polyprenyl diphosphate + 4-Hydroxybenzoate <=> 4-Hydroxy-3-polyprenylbenzoate + Diphosphate (R05000, EC 2.5.1.39). Catalysed by 4-hydroxybenzoate polyprenyltransferase: GH266_18305.
(3) 4-Hydroxy-3-polyprenylbenzoate <=> 2-Polyprenylphenol. 2-Polyprenylphenol + CO2 <=> 4-Hydroxy-3-polyprenylbenzoate (R04985, EC 4.1.1.98). Catalysed by 4-hydroxy-3-polyprenylbenzoate decarboxylase: GH266_22505; flavin prenyltransferase: GH266_22510.
(4) 2-Polyprenylphenol <=> 2-Polyprenyl-6-hydroxyphenol. Reaction R08768. No gene is listed for this step.
(5) 2-Polyprenyl-6-hydroxyphenol <=> 2-Polyprenyl-6-methoxyphenol. 2-Polyprenyl-6-hydroxyphenol + S-Adenosyl-L-methionine <=> 2-Polyprenyl-6-methoxyphenol + S-Adenosyl-L-homocysteine (R08769, EC 2.1.1.222). Catalysed by 2-polyprenyl-6-hydroxyphenyl methylase / 3-demethylubiquinone-9 3-methyltransferase: ubiG (GH266_10955).
(6) 2-Polyprenyl-6-methoxyphenol <=> 2-Methoxy-6-all-trans-polyprenyl-1,4-benzoquinol. 2-Polyprenyl-6-methoxyphenol + Oxygen <=> 2-Methoxy-6-all-trans-polyprenyl-1,4-benzoquinol + H2O (R12658, EC 1.14.13.-). Catalysed by 2-octaprenyl-6-methoxyphenol hydroxylase: GH266_00875, GH266_11780.
(7) 2-Methoxy-6-all-trans-polyprenyl-1,4-benzoquinol <=> 5-Methoxy-2-methyl-3-(all-trans-polyprenyl)benzene-1,4-diol. S-Adenosyl-L-methionine + 2-Methoxy-6-all-trans-polyprenyl-1,4-benzoquinol <=> S-Adenosyl-L-homocysteine + 5-Methoxy-2-methyl-3-(all-trans-polyprenyl)benzene-1,4-diol (R09737, EC 2.1.1.201). Catalysed by demethylmenaquinone methyltransferase / 2-methoxy-6-polyprenyl-1,4-benzoquinol methylase: ubiE (GH266_15550).
(8) 5-Methoxy-2-methyl-3-(all-trans-polyprenyl)benzene-1,4-diol <=> 3-Demethylubiquinol. 5-Methoxy-2-methyl-3-(all-trans-polyprenyl)benzene-1,4-diol + Reduced acceptor + Oxygen <=> 3-Demethylubiquinol + Acceptor + H2O (R12067, EC 1.14.99.60). Catalysed by 3-demethoxyubiquinol 3-hydroxylase: GH266_14815.
(9) 3-Demethylubiquinol <=> Ubiquinol. S-Adenosyl-L-methionine + 3-Demethylubiquinol <=> S-Adenosyl-L-homocysteine + Ubiquinol (R12657, EC 2.1.1.64). Catalysed by 2-polyprenyl-6-hydroxyphenyl methylase / 3-demethylubiquinone-9 3-methyltransferase: ubiG.

Siroheme biosynthesis, glutamyl-tRNA => siroheme (module M00846, partly present)
(1) L-Glutamyl-tRNA(Glu) <=> (S)-4-Amino-5-oxopentanoate. Reaction R04109. No gene is listed for this step.
(2) (S)-4-Amino-5-oxopentanoate <=> 5-Aminolevulinate. Reaction R02272 (GH266_01115), as in step 3 of module M00121.
(3) 5-Aminolevulinate <=> Porphobilinogen. Reaction R00036 (hemB), as in step 4 of module M00121.
(4) Porphobilinogen <=> Hydroxymethylbilane. Reaction R00084 (hemC), as in step 5 of module M00121.
(5) Hydroxymethylbilane <=> Uroporphyrinogen III. Reaction R03165 (GH266_12105), as in step 6 of module M00121.
(6) Uroporphyrinogen III <=> Precorrin 2. 2 S-Adenosyl-L-methionine + Uroporphyrinogen III <=> 2 S-Adenosyl-L-homocysteine + Precorrin 2 (R03194, EC 2.1.1.107). Catalysed by uroporphyrin-III C-methyltransferase / precorrin-2 dehydrogenase / sirohydrochlorin ferrochelatase: cobA (GH266_17670); uroporphyrin-III C-methyltransferase: cobA (GH266_16385).
(7) Precorrin 2 <=> Sirohydrochlorin. Precorrin 2 + NAD+ <=> Sirohydrochlorin + NADH + H+ (R03947, EC 1.3.1.76). Catalysed by uroporphyrin-III C-methyltransferase / precorrin-2 dehydrogenase / sirohydrochlorin ferrochelatase: cobA.
(8) Sirohydrochlorin <=> Siroheme. Siroheme + 2 H+ <=> Fe2+ + Sirohydrochlorin (R02864, EC 4.99.1.4). Catalysed by uroporphyrin-III C-methyltransferase / precorrin-2 dehydrogenase / sirohydrochlorin ferrochelatase: cobA.

Ubiquinone biosynthesis, O2-independent, prokaryotes, chorismate (+ polyprenyl-PP) => ubiquinol (module M00989, partly present)
(1) Chorismate <=> 4-Hydroxybenzoate. Reaction R01302. No gene is listed for this step.
(2) 4-Hydroxybenzoate + all-trans-Polyprenyl diphosphate <=> 4-Hydroxy-3-polyprenylbenzoate. Reaction R05000 (GH266_18305), as in step 2 of module M00117.
(3) 4-Hydroxy-3-polyprenylbenzoate <=> 2-Polyprenylphenol. Reaction R04985 (GH266_22505, GH266_22510), as in step 3 of module M00117.
(4) 2-Polyprenylphenol <=> 2-Polyprenyl-6-hydroxyphenol. 2-Polyprenylphenol + Prephenate + Acceptor <=> 2-Polyprenyl-6-hydroxyphenol + Phenylpyruvate + CO2 + Reduced acceptor (R13439, EC 1.97.1.15). Catalysed by 2-(all-trans-polyprenyl)phenol 6-hydroxylase (prephenate) UbiU: GH266_22495; 2-(all-trans-polyprenyl)phenol 6-hydroxylase (prephenate) UbiV: GH266_22490.
(5) 2-Polyprenyl-6-hydroxyphenol <=> 2-Polyprenyl-6-methoxyphenol. Reaction R08769 (ubiG), as in step 5 of module M00117.
(6) 2-Polyprenyl-6-methoxyphenol <=> 2-Methoxy-6-all-trans-polyprenyl-1,4-benzoquinol. 2-Polyprenyl-6-methoxyphenol + Prephenate + Acceptor <=> 2-Methoxy-6-all-trans-polyprenyl-1,4-benzoquinol + Phenylpyruvate + CO2 + Reduced acceptor (R13440, EC 1.97.1.15). Catalysed by 2-(all-trans-polyprenyl)phenol 6-hydroxylase (prephenate) UbiU: GH266_22495; 2-(all-trans-polyprenyl)phenol 6-hydroxylase (prephenate) UbiV: GH266_22490.
(7) 2-Methoxy-6-all-trans-polyprenyl-1,4-benzoquinol <=> 5-Methoxy-2-methyl-3-(all-trans-polyprenyl)benzene-1,4-diol. Reaction R09737 (ubiE), as in step 7 of module M00117.
(8) 5-Methoxy-2-methyl-3-(all-trans-polyprenyl)benzene-1,4-diol <=> 3-Demethylubiquinol. 5-Methoxy-2-methyl-3-(all-trans-polyprenyl)benzene-1,4-diol + Prephenate + Acceptor <=> 3-Demethylubiquinol + Phenylpyruvate + CO2 + Reduced acceptor (R13441, EC 1.97.1.15). Catalysed by 2-(all-trans-polyprenyl)phenol 6-hydroxylase (prephenate) UbiU: GH266_22495; 2-(all-trans-polyprenyl)phenol 6-hydroxylase (prephenate) UbiV: GH266_22490.
(9) 3-Demethylubiquinol <=> Ubiquinol. Reaction R12657 (ubiG), as in step 9 of module M00117.

Glyoxylate cycle (module M00012, partly present)
(1) Acetyl-CoA + Oxaloacetate <=> Citrate. Citrate + CoA <=> Acetyl-CoA + H2O + Oxaloacetate (R00351, EC 2.3.3.1). Catalysed by citrate synthase: gltA (GH266_01710).
